2-Oxocarboxylic acid metabolism in an organism or community that the file does not name
Subsystem of Model Exported from COBRA Toolbox (emilpaulitz/PCM), a genome-scale metabolic model of an organism or community that the file does not name. It holds 35 reactions and 43 genes.

reaction | equation | compartment | EC | gene rule | PMID
R00480: ATP:L-aspartate 4-phosphotransferase | Adenosine 5-triphosphate + Aspartate -> Adenosine 5-diphosphate + Aspartyl-4-phosphate | chloroplast | 2.7.2.4 | ATAre_6_1G37750 or ATAre_6_3G11070 or ATAre_6_4G27020 or ATAre_6_5G21100 | -
R02649: ATP:N-acetyl-L-glutamate 5-phosphotransferase | Adenosine 5-triphosphate + H+, proton + N-Acetyl-L-glutamate <-> Adenosine 5-diphosphate + N-Acetyl-L-glutamate 5-phosphate | chloroplast | 2.7.2.8 | ATAre_6_3G52520 | -
R03443: N-acetyl-L-glutamate-5-semialdehyde:NADP+ 5-oxidoreductase (phosphrylating) | Nicotinamide adenine dinucleotide phosphate + Orthophosphate + H+, proton + N-Acetyl-L-glutamate 5-semialdehyde <-> Nicotinamide adenine dinucleotide phosphate - reduced + N-Acetyl-L-glutamate 5-phosphate | chloroplast | 1.2.1.38 | ATAre_6_2G19740 | -
R02291: L-Aspartate-4-semialdehyde:NADP+ oxidoreductase (phosphorylating) | Nicotinamide adenine dinucleotide phosphate + Orthophosphate + Aspartate 4-semialdehyde <-> Nicotinamide adenine dinucleotide phosphate - reduced + H+, proton + Aspartyl-4-phosphate | chloroplast | 1.2.1.11 | - | -
R02199: L-Isoleucine:2-oxoglutarate aminotransferase | alpha-Ketoglutarate, 2-Oxoglutarate + H+, proton + L-Isoleucine <-> Glutamate + (S)-3-Methyl-2-oxopentanoic acid | chloroplast | 2.6.1.42 | ATAre_6_3G44950 | -
R00355: L-Aspartate:2-oxoglutarate aminotransferase | alpha-Ketoglutarate, 2-Oxoglutarate + Aspartate <-> Glutamate + Oxaloacetate | chloroplast | 2.6.1.1 | ATAre_6_2G21880 or ATAre_6_4G38950 | -
R00694: L-Phenylalanine:2-oxoglutarate aminotransferase | alpha-Ketoglutarate, 2-Oxoglutarate + Phenylalanine <-> Glutamate + Phenylpyruvate | chloroplast | 2.6.1.1, 2.6.1.9 | ATAre_6_2G21880 or ATAre_6_4G38950 | -
R01090: L-Leucine:2-oxoglutarate aminotransferase | alpha-Ketoglutarate, 2-Oxoglutarate + L-Leucine <-> Glutamate + 4-Methyl-2-oxopentanoate | chloroplast | 2.6.1.42 | ATAre_6_3G44950 | -
R01214: L-Valine:2-oxoglutarate aminotransferase | alpha-Ketoglutarate, 2-Oxoglutarate + L-Valine <-> Glutamate + 3-Methyl-2-oxobutanoate | chloroplast | 2.6.1.42 | ATAre_6_3G44950 | -
R02283: N2-Acetyl-L-ornithine:2-oxoglutarate aminotransferase | alpha-Ketoglutarate, 2-Oxoglutarate + H+, proton + N-Acetylornithine <-> Glutamate + N-Acetyl-L-glutamate 5-semialdehyde | chloroplast | 2.6.1.11 | ATAre_6_1G72020 | -
R00259: acetyl-CoA:L-glutamate N-acetyltransferase | [FA0705] CoA 2:0 [Acetyl coenzyme A] + Glutamate + H+, proton <-> Coenzyme A + N-Acetyl-L-glutamate | chloroplast | 2.3.1.1 | At2g37500 or At4g37670 or At2g22910 | -
R01213: acetyl-CoA:3-methyl-2-oxobutanoate C-acetyltransferase (thioester-hydrolysing, carboxymethyl-forming); | H2O, water + [FA0705] CoA 2:0 [Acetyl coenzyme A] + 3-Methyl-2-oxobutanoate -> Coenzyme A + H+, proton + alpha-Isopropylmalate | chloroplast | 2.3.3.13 | ATAre_6_1G27050 or ATAre_6_1G65720 or ATAre_6_5G29710 or ATAre_6_5G29720 | -
R03968: 2-Isopropylmalate hydro-lyase | 2 H+, proton + alpha-Isopropylmalate <-> H2O, water + 2-Isopropylmaleate | chloroplast | 4.2.1.33 | ATAre_6_2G41870 and ATAre_6_4G20470 | -
R00351: acetyl-CoA:oxaloacetate C-acetyltransferase (thioester-hydrolysing) | H2O, water + [FA0705] CoA 2:0 [Acetyl coenzyme A] + Oxaloacetate -> Coenzyme A + H+, proton + Citrate | chloroplast | 2.3.3.1, 2.3.3.3, 2.3.3.5, 2.3.3.16 | - | -
R04001: 3-Isopropylmalate hydro-lyase | 2 H+, proton + (2R,3S)-3-Isopropylmalate <-> H2O, water + 2-Isopropylmaleate | chloroplast | 4.2.1.33 | ATAre_6_2G41870 and ATAre_6_4G20470 | -
R01325: citrate hydro-lyase (cis-aconitate-forming) | Citrate <-> H2O, water + cis-Aconitate | chloroplast | 4.2.1.3 | ATAre_6_2G13640 | -
R01900: isocitrate hydro-lyase (cis-aconitate-forming) | Isocitrate <-> H2O, water + cis-Aconitate | chloroplast | 4.2.1.3 | ATAre_6_2G13640 | -
R04441: (R)-2,3-Dihydroxy-3-methylbutanoate hydro-lyase | (R)-2,3-dihydroxy-3-methylbutanoate <-> H2O, water + 3-Methyl-2-oxobutanoate | chloroplast | 4.2.1.9 | ATAre_6_3G32980 | -
R03898: 2-methylmaleate hydratase; | H2O, water + 2-Methylmaleate -> D-erythro-3-Methylmalate | chloroplast | 4.2.1.35 | GRMZM5G840002_T02.CDS or GRMZM2G370852_T03.CDS or GRMZM2G010044_T01.CDS or GRMZM2G370852_T01.CDS or GRMZM5G840002_T03.CDS or GRMZM5G840002_T01.CDS | -
R00994: (2R,3S)-3-methylmalate:NAD+ oxidoreductase | Nicotinamide adenine dinucleotide - reduced + CO2, carbon dioxide + 2 H+, proton + 2-Oxobutanoate <-> Nicotinamide adenine dinucleotide + D-erythro-3-Methylmalate | chloroplast | 1.1.1.85 | At5g14200 or At1g31180 or At1g80560 | -
R07399: rxn05109 | H2O, water + Pyruvate + [FA0705] CoA 2:0 [Acetyl coenzyme A] + H+, proton -> Coenzyme A + (R)-2-Methylmalate | chloroplast | 2.3.3.21 | unknown gene | -
R03896: (R)-2-methylmalate hydro-lyase (2-methylmaleate-forming) | (R)-2-Methylmalate -> H2O, water + 2-Methylmaleate | chloroplast | 4.2.1.35 | GRMZM5G840002_T02.CDS or GRMZM2G010044_T03.CDS or GRMZM2G370852_T01.CDS or GRMZM2G010044_T02.CDS or GRMZM2G370852_T03.CDS or GRMZM2G010044_T01.CDS or GRMZM2G010044_T04.CDS or GRMZM5G840002_T03.CDS or GRMZM5G840002_T01.CDS | -
R00669: N2-acetyl-L-ornithine amidohydrolase | H2O, water + N-Acetylornithine -> Acetate + L-Ornithine + H+, proton | chloroplast | 3.5.1.14, 3.5.1.16 | Potri.001G143200 or Potri.003G091100 | -
R04426: (2R,3S)-3-isopropylmalate:NAD+ oxidoreductase | Nicotinamide adenine dinucleotide + H+, proton + (2R,3S)-3-Isopropylmalate -> Nicotinamide adenine dinucleotide - reduced + (2S)-2-Isopropyl-3-oxosuccinate | chloroplast | 1.1.1.85 | ATAre_6_1G71990 | -
R01652: 2-Oxo-4-methyl-3-carboxypentanoate decarboxylation | (2S)-2-Isopropyl-3-oxosuccinate -> CO2, carbon dioxide + H+, proton + 4-Methyl-2-oxopentanoate | chloroplast | 1.1.1.85 | ATAre_6_1G71990 | -
R04440: (R)-2,3-Dihydroxy-3-methylbutanoate:NADP+ oxidoreductase (isomerizing) | Nicotinamide adenine dinucleotide phosphate + (R)-2,3-dihydroxy-3-methylbutanoate <-> Nicotinamide adenine dinucleotide phosphate - reduced + H+, proton + 3-Hydroxy-3-methyl-2-oxobutanoic acid | chloroplast | 1.1.1.86 | ATAre_6_3G53480 | -
R05068: (R)-2,3-Dihydroxy-3-methylpentanoate:NADP+ oxidoreductase (isomerizing) | Nicotinamide adenine dinucleotide phosphate + (R)-2,3-Dihydroxy-3-methylpentanoate <-> Nicotinamide adenine dinucleotide phosphate - reduced + H+, proton + (R)-3-Hydroxy-3-methyl-2-oxopentanoate | chloroplast | 1.1.1.86 | ATAre_6_3G53480 | -
R08648: pyruvate:2-oxobutanoate acetaldehydetransferase (decarboxylating) | Pyruvate + 2 H+, proton + 2-Oxobutanoate -> CO2, carbon dioxide + (S)-2-Aceto-2-hydroxybutanoate | chloroplast | 2.2.1.6 | ATAre_6_3G43890 | -
R05069: (S)-2-Aceto-2-hydroxybutanoate:NADP+ oxidoreductase (isomerizing) | (S)-2-Aceto-2-hydroxybutanoate <-> (R)-3-Hydroxy-3-methyl-2-oxopentanoate | chloroplast | 1.1.1.86 | ATAre_6_3G53480 | -
R00267: Isocitrate:NADP+ oxidoreductase (decarboxylating) | Nicotinamide adenine dinucleotide phosphate + Isocitrate <-> Nicotinamide adenine dinucleotide phosphate - reduced + CO2, carbon dioxide + alpha-Ketoglutarate, 2-Oxoglutarate | chloroplast | 1.1.1.42 | - | -
R08549: 2-oxoglutarate:NAD+ 2-oxidoreductase (CoA-succinylating); | Nicotinamide adenine dinucleotide + Coenzyme A + alpha-Ketoglutarate, 2-Oxoglutarate -> Nicotinamide adenine dinucleotide - reduced + CO2, carbon dioxide + Succinyl-CoA | chloroplast | 1.2.1.105 | GRMZM2G152958_T02.CDS or GRMZM2G152958_T01.CDS or GRMZM2G145595_T02.CDS or GRMZM2G145595_T01.CDS or GRMZM2G073774_T01.CDS | -
R01324: citrate hydroxymutase | Citrate <-> Isocitrate | chloroplast | 4.2.1.3 | ATAre_6_2G13640 | -
R10170: (2R,3S)-3-isopropylmalate hydro-lyase (2-isopropylmaleate-forming) | (2R,3S)-3-Isopropylmalate <-> alpha-Isopropylmalate | chloroplast | 4.2.1.33 | ATAre_6_2G41870 and ATAre_6_4G20470 | -
R05070: (R)-2,3-Dihydroxy-3-methylpentanoate hydro-lyase | (R)-2,3-Dihydroxy-3-methylpentanoate -> H2O, water + (S)-3-Methyl-2-oxopentanoic acid | chloroplast | 4.2.1.9 | ATAre_6_3G32980 | -
R10052: (2R,3S)-3-isopropylmalate:NAD+ oxidoreductase | Nicotinamide adenine dinucleotide + (2R,3S)-3-Isopropylmalate -> Nicotinamide adenine dinucleotide - reduced + CO2, carbon dioxide + 4-Methyl-2-oxopentanoate | chloroplast | 1.1.1.85 | ATAre_6_1G71990 | -

Genes: ATAre_6_2G21880, ATAre_6_4G38950, ATAre_6_1G37750, ATAre_6_3G11070, ATAre_6_4G27020, ATAre_6_5G21100, ATAre_6_3G44950, ATAre_6_1G27050, ATAre_6_1G65720, ATAre_6_5G29710, ATAre_6_5G29720, ATAre_6_2G13640, ATAre_6_1G71990, ATAre_6_1G72020, ATAre_6_3G52520, ATAre_6_2G19740, ATAre_6_2G41870, ATAre_6_4G20470, ATAre_6_3G53480, ATAre_6_3G32980, ATAre_6_3G43890, At2g37500, At4g37670, At2g22910, At5g14200, At1g31180, At1g80560, GRMZM5G840002_T02.CDS, GRMZM2G010044_T03.CDS, GRMZM2G370852_T01.CDS, GRMZM2G010044_T02.CDS, GRMZM2G370852_T03.CDS, GRMZM2G010044_T01.CDS, GRMZM2G010044_T04.CDS, GRMZM5G840002_T03.CDS, GRMZM5G840002_T01.CDS, GRMZM2G152958_T02.CDS, GRMZM2G152958_T01.CDS, GRMZM2G145595_T02.CDS, GRMZM2G145595_T01.CDS, GRMZM2G073774_T01.CDS, Potri.001G143200, Potri.003G091100